Pseudomonas_E_sp_S36_bc31_testmultiplegenomes (TheMEMOLab/SalmonMicrobialGenomeAtlas_SMGA): Vitamin B12 metabolism
Organism: an organism or community that the file does not name
26 reactions and 20 genes.

1. Cobinamide adenyltransferase (CBIAT), EC 2.5.1.17
   ATP + Cobinamide + H+ <-> Adenosyl cobinamide + triphosphate(5-)  (cytosol)
   Genes: Pseudomonas_E_sp._S36_bc31__testmultiplegenomes.RAST.CDS.5621 or Pseudomonas_E_sp._S36_bc31__testmultiplegenomes.RAST.CDS.30 or Pseudomonas_E_sp._S36_bc31__testmultiplegenomes.RAST.CDS.30

2. Adenosyl cobinamide kinase (ADOCBIK), EC 2.7.1.156
   Adenosyl cobinamide + ATP -> Adenosyl cobinamide phosphate + ADP + H+  (cytosol)
   Genes: Pseudomonas_E_sp._S36_bc31__testmultiplegenomes.RAST.CDS.36

3. Adenosyl cobinamide phosphate guanyltransferase (ACBIPGT), EC 2.7.7.62
   Adenosyl cobinamide phosphate + GTP + H+ -> Adenosine-GDP-cobinamide + Diphosphate  (cytosol)
   Genes: Pseudomonas_E_sp._S36_bc31__testmultiplegenomes.RAST.CDS.36

4. Adenosylcobalamin 5-phosphate synthase (ADOCBLS), EC 2.7.8.26
   Adenosine-GDP-cobinamide + N1-(alpha-D-ribosyl)-5,6-dimethylbenzimidazole -> Adenosylcobalamin + GMP + H+  (cytosol)
   Genes: Pseudomonas_E_sp._S36_bc31__testmultiplegenomes.RAST.CDS.39

5. cob(I)alamin adenosyltransferase (CBLAT), EC 2.5.1.17
   ATP + Cob(I)alamin + H+ <-> Adenosylcobalamin + triphosphate(5-)  (cytosol)
   Genes: Pseudomonas_E_sp._S36_bc31__testmultiplegenomes.RAST.CDS.5621 or Pseudomonas_E_sp._S36_bc31__testmultiplegenomes.RAST.CDS.30

6. Adenosyl cobinamide kinase (GTP) (ADOCBIK2)
   Adenosyl cobinamide + GTP -> Adenosyl cobinamide phosphate + GDP + H+  (cytosol)
   Genes: Pseudomonas_E_sp._S36_bc31__testmultiplegenomes.RAST.CDS.36

7. cobaltochelatase (COCHL), EC 6.6.1.2
   ATP + Co2+ + H2O + Hydrogenobyrinate a,c diamide -> ADP + Cob(II)yrinate a,c diamide + 3 H+ + phosphate  (cytosol)
   Genes: Pseudomonas_E_sp._S36_bc31__testmultiplegenomes.RAST.CDS.792

8. Oxygen Independent coproporphyrinogen-III oxidase (CPPPGO2), EC 1.3.98.3, 1.3.99.22
   2 S-Adenosyl-L-methionine + Coproporphyrinogen III -> 2 CO2 + 2 5-Deoxyadenosine + 2 L-methionine + Protoporphyrinogen IX  (cytosol)
   Genes: Pseudomonas_E_sp._S36_bc31__testmultiplegenomes.RAST.CDS.2196

9. cob(I)yrinic acid a,c-diamide adenosyltransferase (CYRDAAT), EC 2.5.1.17
   ATP + Cob(I)yrinate a,c diamide + H+ -> Adenosyl cobyrinate diamide + triphosphate(5-)  (cytosol)
   Genes: Pseudomonas_E_sp._S36_bc31__testmultiplegenomes.RAST.CDS.5621 or Pseudomonas_E_sp._S36_bc31__testmultiplegenomes.RAST.CDS.30

10. adenosylcobyric acid synthase (glutamine-hydrolysing) (ADCYRS), EC 6.3.5.10
   Adenosyl cobyrinate diamide + 4 ATP + 4 L-glutamine + 4 H2O -> adenosyl-cobyric acid + 4 ADP + 4 L-glutamate + 4 H+ + 4 phosphate  (cytosol)
   Genes: Pseudomonas_E_sp._S36_bc31__testmultiplegenomes.RAST.CDS.35

11. adenosylcobinamide-phosphate synthase (ADCPS1), EC 6.3.1.10
   adenosyl-cobyric acid + 1-Aminopropan-2-ol + ATP -> Adenosyl cobinamide + ADP + H+ + phosphate  (cytosol)
   Genes: Pseudomonas_E_sp._S36_bc31__testmultiplegenomes.RAST.CDS.33

12. adenosylcobinamide-phosphate synthase (ADCPS2), EC 6.3.1.10
   adenosyl-cobyric acid + D-1-Aminopropan-2-ol O-phosphate + ATP -> Adenosyl cobinamide phosphate + ADP + H+ + phosphate  (cytosol)
   Genes: Pseudomonas_E_sp._S36_bc31__testmultiplegenomes.RAST.CDS.33

13. Cob(II)yrinate a,c-diamide synthase (glutamine-hydrolysing) (CYRDAS)
   2 ATP + Cobyrinate + 2 L-glutamine + H2O -> 2 ADP + Cob(II)yrinate a,c diamide + 2 L-glutamate + H+ + Diphosphate  (cytosol)
   Genes: Pseudomonas_E_sp._S36_bc31__testmultiplegenomes.RAST.CDS.31

14. precorrin-3B C17-methyltransferase (PC17M), EC 2.1.1.131
   S-Adenosyl-L-methionine + Precorrin 3B -> S-Adenosyl-L-homocysteine + 3 H+ + Precorrin 4  (cytosol)
   Genes: Pseudomonas_E_sp._S36_bc31__testmultiplegenomes.RAST.CDS.3486

15. S adenosyl L methionine precorrin 1 C methyltransferase (P1CM)
   S-Adenosyl-L-methionine + Precorrin 1 <-> S-Adenosyl-L-homocysteine + dihydrosirohydrochlorin  (cytosol)
   Genes: Pseudomonas_E_sp._S36_bc31__testmultiplegenomes.RAST.CDS.2231 or Pseudomonas_E_sp._S36_bc31__testmultiplegenomes.RAST.CDS.467

16. S adenosyl L methionine uroporphyrinogen III C methyltransferase (UPP3MT3)
   S-Adenosyl-L-methionine + Uroporphyrinogen III <-> S-Adenosyl-L-homocysteine + H+ + Precorrin 1  (cytosol)
   Genes: Pseudomonas_E_sp._S36_bc31__testmultiplegenomes.RAST.CDS.467 or Pseudomonas_E_sp._S36_bc31__testmultiplegenomes.RAST.CDS.2231

17. precorrin-2 C20-methyltransferase (PC20M), EC 2.1.1.130
   S-Adenosyl-L-methionine + dihydrosirohydrochlorin -> S-Adenosyl-L-homocysteine + H+ + Precorrin 3 A  (cytosol)
   Genes: Pseudomonas_E_sp._S36_bc31__testmultiplegenomes.RAST.CDS.3487

18. sirohydrochlorin dehydrogenase (NAD) (SHCHD2), EC 1.3.1.76
   dihydrosirohydrochlorin + NAD+ -> H+ + NADH + sirohydrochlorin  (cytosol)
   Genes: Pseudomonas_E_sp._S36_bc31__testmultiplegenomes.RAST.CDS.467

19. sirohydrochlorin ferrochelatase (SHCHF), EC 4.99.1.4
   Fe2+ + sirohydrochlorin -> 3 H+ + Siroheme  (cytosol)
   Genes: Pseudomonas_E_sp._S36_bc31__testmultiplegenomes.RAST.CDS.467

20. precorrin-4 C11-methyltransferase (PC11M), EC 2.1.1.133
   S-Adenosyl-L-methionine + Precorrin 4 -> S-Adenosyl-L-homocysteine + H+ + Precorrin 5  (cytosol)
   Genes: Pseudomonas_E_sp._S36_bc31__testmultiplegenomes.RAST.CDS.786

21. Precorrin 5 <=> Precorrin 6X (R05219), EC 2.1.1.152
   S-Adenosyl-L-methionine + H2O + Precorrin 5 -> Acetate + S-Adenosyl-L-homocysteine + H+ + Precorrin 6A  (cytosol)
   Genes: Pseudomonas_E_sp._S36_bc31__testmultiplegenomes.RAST.CDS.1858

22. precorrin-6A reductase (PC6AR), EC 1.3.1.54
   H+ + NADPH + Precorrin 6A -> NADP+ + Precorrin 6B  (cytosol)
   Genes: Pseudomonas_E_sp._S36_bc31__testmultiplegenomes.RAST.CDS.3494

23. precorrin-6Y C5,15-methyltransferase (decarboxylating) (PC6YM), EC 2.1.1.132
   2 S-Adenosyl-L-methionine + Precorrin 6B -> 2 S-Adenosyl-L-homocysteine + CO2 + 2 H+ + Precorrin 8  (cytosol)
   Genes: Pseudomonas_E_sp._S36_bc31__testmultiplegenomes.RAST.CDS.3493

24. precorrin-8X methylmutase (PC8XM), EC 5.4.99.61
   H+ + Precorrin 8 -> Hydrogenobyrinate  (cytosol)
   Genes: Pseudomonas_E_sp._S36_bc31__testmultiplegenomes.RAST.CDS.3488

25. alpha-ribazole 5-phosphate phosphatase (RZ5PP), EC 3.1.3.73
   N1-(5-Phospho-alpha-D-ribosyl)-5,6-dimethylbenzimidazole + H2O -> phosphate + N1-(alpha-D-ribosyl)-5,6-dimethylbenzimidazole  (cytosol)
   Genes: Pseudomonas_E_sp._S36_bc31__testmultiplegenomes.RAST.CDS.38

26. threonine-phosphate decarboxylase (THRPD)
   H+ + L-Threonine O-3-phosphate -> D-1-Aminopropan-2-ol O-phosphate + CO2  (cytosol)
   Genes: Pseudomonas_E_sp._S36_bc31__testmultiplegenomes.RAST.CDS.34

Genes: Pseudomonas_E_sp._S36_bc31__testmultiplegenomes.RAST.CDS.36, Pseudomonas_E_sp._S36_bc31__testmultiplegenomes.RAST.CDS.33, Pseudomonas_E_sp._S36_bc31__testmultiplegenomes.RAST.CDS.35, Pseudomonas_E_sp._S36_bc31__testmultiplegenomes.RAST.CDS.39, Pseudomonas_E_sp._S36_bc31__testmultiplegenomes.RAST.CDS.5621, Pseudomonas_E_sp._S36_bc31__testmultiplegenomes.RAST.CDS.30, Pseudomonas_E_sp._S36_bc31__testmultiplegenomes.RAST.CDS.792, Pseudomonas_E_sp._S36_bc31__testmultiplegenomes.RAST.CDS.2196, Pseudomonas_E_sp._S36_bc31__testmultiplegenomes.RAST.CDS.31, Pseudomonas_E_sp._S36_bc31__testmultiplegenomes.RAST.CDS.2231, Pseudomonas_E_sp._S36_bc31__testmultiplegenomes.RAST.CDS.467, Pseudomonas_E_sp._S36_bc31__testmultiplegenomes.RAST.CDS.786, Pseudomonas_E_sp._S36_bc31__testmultiplegenomes.RAST.CDS.3486, Pseudomonas_E_sp._S36_bc31__testmultiplegenomes.RAST.CDS.3487, Pseudomonas_E_sp._S36_bc31__testmultiplegenomes.RAST.CDS.3494, Pseudomonas_E_sp._S36_bc31__testmultiplegenomes.RAST.CDS.3493, Pseudomonas_E_sp._S36_bc31__testmultiplegenomes.RAST.CDS.3488, Pseudomonas_E_sp._S36_bc31__testmultiplegenomes.RAST.CDS.1858, Pseudomonas_E_sp._S36_bc31__testmultiplegenomes.RAST.CDS.38, Pseudomonas_E_sp._S36_bc31__testmultiplegenomes.RAST.CDS.34